Glycolysis / Gluconeogenesis in Marinobacter salarius
Subsystem of KBase model GCF_000831005.1, a genome-scale metabolic model of Marinobacter salarius. It holds 15 reactions and 27 genes.
The model file names no subsystems; reactions are grouped by the subsystem or pathway that their identifiers have in BiGG, VMH, KEGG or MetaCyc, so a group may be only a fragment of its pathway.

1. ATP:pyruvate 2-O-phosphotransferase, EC 2.7.1.40
   ATP + Pyruvate <-> ADP + Phosphoenolpyruvate + H+  (cytosol)
   Genes: AU15_RS17890
   KEGG R00200

2. 2-phospho-D-glycerate hydro-lyase (phosphoenolpyruvate-forming), EC 4.2.1.11
   2-Phospho-D-glycerate <-> H2O + Phosphoenolpyruvate  (cytosol)
   Genes: AU15_RS15595
   KEGG R00658

3. acetyl-CoA:enzyme N6-(dihydrolipoyl)lysine S-acetyltransferase, EC 2.3.1.12
   Acetyl-CoA + Dihydrolipoamide <-> CoA + S-Acetyldihydrolipoamide  (cytosol)
   Genes: AU15_RS10435
   KEGG R02569

4. ATP:beta-D-glucose 6-phosphotransferase, EC 2.7.1.1, 2.7.1.2
   ATP + beta-D-Glucose <-> ADP + H+ + beta-D-Glucose 6-phosphate  (cytosol)
   Genes: AU15_RS17875
   KEGG R01600

5. beta-D-Glucose 6-phosphate ketol-isomerase, EC 5.3.1.9
   beta-D-Glucose 6-phosphate <-> D-fructose-6-phosphate  (cytosol)
   Genes: AU15_RS15095
   KEGG R03321

6. alpha-D-Glucose 6-phosphate ketol-isomerase, EC 5.1.3.15, 5.3.1.9
   D-glucose-6-phosphate <-> beta-D-Glucose 6-phosphate  (cytosol)
   Genes: AU15_RS15095
   KEGG R02739

7. 2-Phospho-D-glycerate 2,3-phosphomutase, EC 5.4.2.1, 5.4.2.11, 5.4.2.12
   2-Phospho-D-glycerate <-> 3-Phosphoglycerate  (cytosol)
   Genes: AU15_RS11215
   KEGG R01518

8. Ethanol:NAD+ oxidoreductase, EC 1.1.1.1, 1.1.1.71
   NAD + Ethanol <-> NADH + H+ + Acetaldehyde  (cytosol)
   Genes: AU15_RS16800 and AU15_RS18230 and AU15_RS04855 and AU15_RS19420 and AU15_RS11830 and AU15_RS11875
   KEGG R00754

9. Acetaldehyde:NAD+ oxidoreductase, EC 1.2.1.3, 1.2.1.5
   H2O + NAD + Acetaldehyde -> NADH + Acetate + 2 H+  (cytosol)
   Genes: AU15_RS18235 and AU15_RS04755 and AU15_RS21375 and AU15_RS01890 and AU15_RS09375
   KEGG R00710

10. pyruvate:thiamin diphosphate acetaldehydetransferase (decarboxylating), EC 1.2.4.1, 2.2.1.6, 4.1.1.1
   Pyruvate + TPP + H+ -> CO2 + 2-Hydroxyethyl-ThPP  (cytosol)
   Genes: AU15_RS14110 and AU15_RS14105 and AU15_RS17505
   KEGG R00014

11. alpha-D-Glucose 1-phosphate 1,6-phosphomutase, EC 5.4.2.2, 5.4.2.5
   Glucose-1-phosphate <-> D-glucose-6-phosphate  (cytosol)
   Genes: AU15_RS01970
   KEGG R08639

12. D-Glyceraldehyde-3-phosphate:NAD+ oxidoreductase(phosphorylating), EC 1.2.1.12, 1.2.1.59
   NAD + Phosphate + Glyceraldehyde3-phosphate <-> NADH + H+ + 1,3-Bisphospho-D-glycerate  (cytosol)
   Genes: AU15_RS17885 and AU15_RS01585
   KEGG R01061

13. 3-Phospho-D-glyceroyl phosphate phosphohydrolase, EC 3.6.1.7
   H2O + 1,3-Bisphospho-D-glycerate -> Phosphate + H+ + 3-Phosphoglycerate  (cytosol)
   Genes: AU15_RS06940
   KEGG R01515

14. D-Glyceraldehyde-3-phosphate:NADP+ oxidoreductase(phosphorylating), EC 1.2.1.13, 1.2.1.59
   NADPH + H+ + 1,3-Bisphospho-D-glycerate -> NADP + Phosphate + Glyceraldehyde3-phosphate  (cytosol)
   Genes: AU15_RS09790
   KEGG R01063

15. D-glyceraldehyde-3-phosphate aldose-ketose-isomerase, EC 5.3.1.1
   Glyceraldehyde3-phosphate <-> Glycerone-phosphate  (cytosol)
   Genes: AU15_RS17790 and AU15_RS10300
   KEGG R01015

Genes: AU15_RS17890, AU15_RS17885, AU15_RS01585, AU15_RS18235, AU15_RS04755, AU15_RS21375, AU15_RS01890, AU15_RS09375, AU15_RS15095, AU15_RS17790, AU15_RS10300, AU15_RS10435, AU15_RS17875, AU15_RS11215, AU15_RS06940, AU15_RS16800, AU15_RS18230, AU15_RS04855, AU15_RS19420, AU15_RS11830, AU15_RS11875, AU15_RS14110, AU15_RS14105, AU15_RS17505, AU15_RS15595, AU15_RS09790, AU15_RS01970